Glyoxylate and dicarboxylate metabolism in Escherichia coli O83:H1 str. NRG 857C
Subsystem of KBase model GCF_000183345.1, a genome-scale metabolic model of Escherichia coli O83:H1 str. NRG 857C. It holds 14 reactions and 29 genes.
The model file names no subsystems; reactions are grouped by the subsystem or pathway that their identifiers have in BiGG, VMH, KEGG or MetaCyc, so a group may be only a fragment of its pathway.

1. (3R)-3-Hydroxybutanoyl-CoA hydro-lyase (rxn02168_c0), EC 4.2.1.55
   (R)-3-Hydroxybutanoyl-CoA <=> H2O + Crotonyl-CoA  (cytosol)
   Genes: NRG857_21395
   KEGG R03027

2. (R)-Glycerate:NAD+ oxidoreductase (rxn01280_c0), EC 1.1.1.60
   NAD + Glycerate <=> NADH + H+ + Tartronate semialdehyde  (cytosol)
   Genes: NRG857_15520 and NRG857_02410 and NRG857_21865
   KEGG R01745

3. hydroxypyruvate aldose-ketose-isomerase (rxn01015_c0), EC 5.3.1.22
   Hydroxypyruvate <=> Tartronate semialdehyde  (cytosol)
   Genes: NRG857_21870 and NRG857_13415 and NRG857_02405
   KEGG R01394

4. (R)-Glycerate:NADP+ oxidoreductase (rxn01281_c0), EC 1.1.1.60
   NADP + Glycerate <=> NADPH + H+ + Tartronate semialdehyde  (cytosol)
   Genes: NRG857_15520 and NRG857_02410 and NRG857_21865
   KEGG R01747

5. isocitrate glyoxylate-lyase (succinate-forming) (rxn00336_c0), EC 4.1.3.1
   Isocitrate <=> Succinate + Glyoxalate  (cytosol)
   Genes: NRG857_20015
   KEGG R00479

6. glyoxylate carboxy-lyase (dimerizing; tartronate-semialdehyde-forming) (rxn00010_c0), EC 4.1.1.47
   2 Glyoxalate + H+ => CO2 + Tartronate semialdehyde  (cytosol)
   Genes: NRG857_02400 and NRG857_21875
   KEGG R00013

7. 4-hydroxy-2-oxoglutarate glyoxylate-lyase (pyruvate-forming) (rxn00328_c0), EC 4.1.3.16, 4.1.3.42
   4-Hydroxy-2-oxoglutarate <=> Pyruvate + Glyoxalate  (cytosol)
   Genes: NRG857_09270
   KEGG R00470

8. (R,R)-tartrate hydro-lyase (oxaloacetate-forming) (rxn00245_c0), EC 4.2.1.32
   Tartrate => H2O + Oxaloacetate  (cytosol)
   Genes: NRG857_15250 or NRG857_15245
   KEGG R00339

9. glycolaldehyde:NAD+ oxidoreductase (rxn00979_c0), EC 1.2.1.21
   H2O + NAD + Glycolaldehyde => NADH + 2 H+ + Glycolate  (cytosol)
   Genes: NRG857_07005
   KEGG R01333

10. Glycolate:oxygen 2-oxidoreductase (rxn00333_c0), EC 1.1.3.15
   O2 + Glycolate => H2O2 + Glyoxalate  (cytosol)
   Genes: NRG857_14750
   KEGG R00475

11. hydrogen-peroxide:hydrogen-peroxide oxidoreductase (rxn00006_c0), EC 1.11.1.21, 1.11.1.6
   2 H2O2 => 2 H2O + O2  (cytosol)
   Genes: NRG857_19700 and NRG857_08675
   KEGG R00009

12. 10-Formyltetrahydrofolate amidohydrolase (rxn00691_c0), EC 3.5.1.10
   H2O + 10-Formyltetrahydrofolate => Formate + H+ + Tetrahydrofolate  (cytosol)
   Genes: NRG857_06330
   KEGG R00944

13. Formate:NAD+ oxidoreductase (rxn00371_c0), EC 1.17.1.9, 1.2.1.2
   NAD + Formate => NADH + CO2  (cytosol)
   Genes: NRG857_07315 or (NRG857_07305 and NRG857_07300) or NRG857_07310 or NRG857_07410 or (NRG857_19445 and NRG857_19440) or NRG857_19430 or NRG857_19435 or NRG857_19450
   KEGG R00519

14. 2-Phosphoglycolate phosphohydrolase (rxn00980_c0), EC 3.1.3.18
   H2O + 2-Phosphoglycolate => Phosphate + Glycolate  (cytosol)
   Genes: NRG857_16755
   KEGG R01334

Genes: NRG857_21395, NRG857_15520, NRG857_02410, NRG857_21865, NRG857_20015, NRG857_15250, NRG857_15245, NRG857_21870, NRG857_13415, NRG857_02405, NRG857_07005, NRG857_19700, NRG857_08675, NRG857_02400, NRG857_21875, NRG857_14750, NRG857_09270, NRG857_06330, NRG857_07315, NRG857_07305, NRG857_07300, NRG857_07310, NRG857_07410, NRG857_19445, NRG857_19440, NRG857_19430, NRG857_19435, NRG857_19450, NRG857_16755